# Cardiolipin Biosynthesis CL(a-13:0/i-12:0/i-22:0/i-19:0)[rac] (SMP0430933)

Organism: Mus musculus
Category: Metabolite Pathway / Metabolic

## Description
Cardiolipin (CL) is an important component of the inner mitochondrial membrane where it constitutes about 20% of the total lipid composition. It is essential for the optimal function of numerous enzymes that are involved in mitochondrial energy metabolism (Wikipedia). Cardiolipin biosynthesis occurs mainly in the mitochondria, but there also exists an alternative synthesis route for CDP-diacylglycerol that takes place in the endoplasmic reticulum. This second route may supplement this pathway. All membrane-localized enzymes are coloured dark green in the image. First, dihydroxyacetone phosphate (or glycerone phosphate) from glycolysis is used by the cytosolic enzyme glycerol-3-phosphate dehydrogenase [NAD(+)] to synthesize sn-glycerol 3-phosphate. Second, the mitochondrial outer membrane enzyme glycerol-3-phosphate acyltransferase esterifies an acyl-group to the sn-1 position of sn-glycerol 3-phosphate to form 1-acyl-sn-glycerol 3-phosphate (lysophosphatidic acid or LPA). Third, the enzyme 1-acyl-sn-glycerol-3-phosphate acyltransferase converts LPA into phosphatidic acid (PA or 1,2-diacyl-sn-glycerol 3-phosphate) by esterifying an acyl-group to the sn-2 position of the glycerol backbone. PA is then transferred to the inner mitochondrial membrane to continue cardiolipin synthesis. Fourth, magnesium-dependent phosphatidate cytidylyltransferase catalyzes the conversion of PA into CDP-diacylglycerol. Fifth, CDP-diacylglycerol--glycerol-3-phosphate 3-phosphatidyltransferase synthesizes phosphatidylglycerophosphate (PGP). Sixth, phosphatidylglycerophosphatase and protein-tyrosine phosphatase dephosphorylates PGP to form phosphatidylglycerol (PG). Last, cardiolipin synthase catalyzes the synthesis of cardiolipin by transferring a phosphatidyl group from a second CDP-diacylglycerol to PG. It requires a divalent metal cation cofactor.

## Reactions among these elements
1. Dihydroxyacetone phosphate + NADH => Glycerol 3-phosphate + NAD; enzyme: Glycerol-3-phosphate dehydrogenase [NAD(+)], cytoplasmic (Gpd1)
2. Anteisotridecanoyl-CoA + Glycerol 3-phosphate => Coenzyme A + LysoPA(a-13:0/0:0); enzyme: Glycerol-3-phosphate acyltransferase
3. LysoPA(a-13:0/0:0) + Isododecanoyl-CoA => PA(a-13:0/i-12:0) + Coenzyme A; enzyme: 1-Acyl-sn-glycerol-3-phosphate acyltransferase epsilon
4. Cytidine triphosphate + PA(a-13:0/i-12:0) => Pyrophosphate + CDP-DG(a-13:0/i-12:0); enzyme: Phosphatidate cytidylyltransferase 2
5. CDP-DG(a-13:0/i-12:0) + Glycerol 3-phosphate => PGP(a-13:0/i-12:0) + Cytidine monophosphate; enzyme: CDP-diacylglycerol--glycerol-3-phosphate 3-phosphatidyltransferase, mitochondrial

## Proteins
Glycerol-3-phosphate dehydrogenase [NAD(+)], cytoplasmic (Gpd1, P13707); Glycerol-3-phosphate dehydrogenase [NAD(+)], cytoplasmic (Gpd1, Q5DTS5); 1-Acyl-sn-glycerol-3-phosphate acyltransferase epsilon (Agpat5, Q9D1E8); 1-acyl-sn-glycerol-3-phosphate acyltransferase epsilon (Agpat5, Q8CGN6); Phosphatidate cytidylyltransferase 2 (Cds2, Q99L43); Phosphatidate cytidylyltransferase 2 (Cds2, Q6NSU1); CDP-diacylglycerol--glycerol-3-phosphate 3-phosphatidyltransferase, mitochondrial (Pgs1, Q8BHF7); CDP-diacylglycerol--glycerol-3-phosphate 3-phosphatidyltransferase, mitochondrial (Pgs1, Q8R4R7); Phosphatidylglycerophosphatase and protein-tyrosine phosphatase 1 (Ptpmt1, Q66GT5); Phosphatidylglycerophosphatase and protein-tyrosine phosphatase 1 (Ptpmt1, Q9D622); Glycerol-3-phosphate acyltransferase; Cardiolipin synthase

## Genes in the diagram
Gpam, Crls1

## Metabolites
Anteisotridecanoyl-CoA; CDP-DG(a-13:0/i-12:0); CDP-DG(i-22:0/i-19:0); Coenzyme A; Cytidine monophosphate; Cytidine triphosphate; Dihydroxyacetone phosphate; Glycerol 3-phosphate; Hydrogen Ion; Isododecanoyl-CoA; LysoPA(a-13:0/0:0); NAD; NADH; PA(a-13:0/i-12:0); PG(16:0/16:0); PGP(a-13:0/i-12:0); Phosphate; Pyrophosphate; Water

## References
PMID 3027100, PMID 3755721, PMID 3015943, PMID 1721057, PMID 16682971, PMID 16141072